One subsystem of SRR9220527.asm1 (Gibbons-Lab/2021_microbiome_course_data), a genome-scale metabolic model of an organism or community that the file does not name: 118 reactions and 50 genes.
The model file names no subsystems; reactions are grouped by the subsystem or pathway that their identifiers have in BiGG, VMH, KEGG or MetaCyc, so a group may be only a fragment of its pathway.

1. 2',3'-cyclic-nucleotide phosphodiesterase (UMP) (periplasm), EC 3.1.4.16
   2',3'-Cyclic UMP + H2O => 3 UMP + H+  (periplasm)
   Genes: k141_20_267
   Rhea 27878, 27879; KEGG R03538; MetaNetX MNXR94723

2. 3'-nucleotidase (UMP) (periplasm), EC 3.1.3.6
   3 UMP + H2O => Phosphate + Uridine  (periplasm)
   Genes: k141_20_267
   Rhea 27890, 27891; KEGG R01877; MetaNetX MNXR94932

3. 2',3'-cyclic-nucleotide phosphodiesterase (CMP) (periplasm), EC 3.1.4.16
   2',3'-Cyclic CMP + H2O => 3 CMP + H+  (periplasm)
   Genes: k141_20_267
   Rhea 27882, 27883; KEGG R03929; MetaNetX MNXR94724

4. 3'-nucleotidase (CMP) (periplasm), EC 3.1.3.6
   3 CMP + H2O => Cytidine + Phosphate  (periplasm)
   Genes: k141_20_267
   Rhea 27894, 27895; KEGG R02370; MetaNetX MNXR94934

5. 2',3'-cyclic-nucleotide phosphodiesterase (AMP) (periplasm), EC 3.1.4.16
   2',3'-Cyclic AMP + H2O => 3 AMP + H+  (periplasm)
   Genes: k141_20_267
   Rhea 27886, 27887; KEGG R03537; MetaNetX MNXR94722

6. 3'-nucleotidase (AMP) (periplasm), EC 3.1.3.6
   3 AMP + H2O => Adenosine + Phosphate  (periplasm)
   Genes: k141_20_267
   Rhea 27898, 27899; KEGG R01562; MetaNetX MNXR94935

7. 2',3'-cyclic-nucleotide phosphodiesterase (GMP) (periplasm), EC 3.1.4.16
   2',3'-Cyclic GMP + H2O => Guanosine 3 phosphate + H+  (periplasm)
   Genes: k141_20_267
   Rhea 27858, 27859; KEGG R05135; MetaNetX MNXR94725

8. 3'-nucleotidase (GMP) (periplasm), EC 3.1.3.6
   Guanosine 3 phosphate + H2O => Guanosine + Phosphate  (periplasm)
   Genes: k141_20_267
   Rhea 27862, 27863; KEGG R02148; MetaNetX MNXR94936

9. Adenylate kinase, EC 2.7.4.3
   AMP + ATP <=> 2 ADP  (cytosol)
   Genes: k141_22_94
   Rhea 12973, 12974; KEGG R00127; MetaNetX MNXR95450

10. Adentylate kinase (GTP), EC 2.7.4.10, 2.7.4.4
   AMP + GTP <=> ADP + GDP  (cytosol)
   Genes: k141_17_31 or k141_22_94
   Rhea 29863, 29864; MetaNetX MNXR95452

11. Adenylate cyclase, EC 4.6.1.1
   ATP => CAMP + Diphosphate  (cytosol)
   Genes: k141_33_114
   Rhea 15389, 15390; KEGG R00089; MetaNetX MNXR95444

12. 3',5'-cyclic-nucleotide phosphodiesterase, EC 3.1.4.17, 3.1.4.53
   CAMP + H2O => AMP + H+  (cytosol)
   Genes: k141_19_77
   Rhea 25277, 25278; KEGG R00191; MetaNetX MNXR95886

13. ADPribose diphosphatase, EC 3.6.1.13
   ADPribose + H2O => AMP + 2 H+ + Alpha-D-Ribose 5-phosphate  (cytosol)
   Genes: k141_48_7
   MetaNetX MNXR95480

14. Ap4A synthetase, EC 2.7.7
   2 ATP + H+ => P1,P4-Bis(5'-adenosyl) tetraphosphate + Diphosphate  (cytosol)
   Genes: k141_17_1
   Rhea 34935, 34936; MetaNetX MNXR95858

15. Ap4A hydrolase, EC 3.6.1.41
   P1,P4-Bis(5'-adenosyl) tetraphosphate + H2O => 2 ADP + 2 H+  (cytosol)
   Rhea 24252, 24253; KEGG R00125; MetaNetX MNXR95856

16. ATP amine hydrolysis (spontaneous), EC 3.5.4.17, 3.5.4.18
   ATP + H2O + H+ => ITP + Ammonium  (cytosol)
   Genes: none (spontaneous)
   Rhea 13037, 13038; KEGG R00088; MetaNetX MNXR96130

17. Adentylate kinase (ITP)
   AMP + ITP <=> ADP + IDP  (cytosol)
   Genes: k141_22_94
   Rhea 29867, 29868; MetaNetX MNXR95453

18. Nucleoside-triphosphatase (ITP), EC 3.6.1.5
   H2O + ITP => H+ + IDP + Phosphate  (cytosol)
   Genes: k141_17_23
   Rhea 28330, 28331; KEGG R00719; MetaNetX MNXR100892

19. Nucleoside triphosphate pyrophosphorylase (itp), EC 3.6.1.-, 3.6.1.8, 3.6.1.9
   H2O + ITP => H+ + IMP + Diphosphate  (cytosol)
   Genes: k141_15_23
   Rhea 29399, 29400; KEGG R00720; MetaNetX MNXR102056

20. Cytosine deaminase, EC 3.5.4.1
   Cytosine + H2O + H+ => Ammonium + Uracil  (cytosol)
   Genes: k141_42_97
   Rhea 20605, 20606; KEGG R00974; MetaNetX MNXR96927

21. Deoxyuridine phosphorylase, EC 2.4.2.1, 2.4.2.2, 2.4.2.3, 2.4.2.4
   Deoxyuridine + Phosphate <=> 2-Deoxy-D-ribose 1-phosphate + Uracil  (cytosol)
   Genes: k141_22_132 or k141_22_133 or k141_22_141
   Rhea 22824, 22825; KEGG R02484; MetaNetX MNXR97818

22. Purine-nucleoside phosphorylase (Deoxyadenosine), EC 2.4.2.1
   Deoxyadenosine + Phosphate <=> 2-Deoxy-D-ribose 1-phosphate + Adenine  (cytosol)
   Genes: k141_22_132 or k141_22_133
   Rhea 27742, 27743; KEGG R02557; MetaNetX MNXR103344

23. Purine-nucleoside phosphorylase (Deoxyguanosine), EC 2.4.2.1, 2.4.2.4
   Deoxyguanosine + Phosphate <=> 2-Deoxy-D-ribose 1-phosphate + Guanine  (cytosol)
   Genes: k141_22_132 or k141_22_133
   Rhea 27738, 27739; KEGG R01969; MetaNetX MNXR103346

24. Purine-nucleoside phosphorylase (Deoxyinosine), EC 2.4.2.1, 2.4.2.4
   Deoxyinosine + Phosphate <=> 2-Deoxy-D-ribose 1-phosphate + Hypoxanthine  (cytosol)
   Genes: k141_22_132 or k141_22_133
   Rhea 27750, 27751; KEGG R02748; MetaNetX MNXR103348

25. Thymidine phosphorylase, EC 2.4.2.2, 2.4.2.4
   Phosphate + Thymidine <=> 2-Deoxy-D-ribose 1-phosphate + Thymine  (cytosol)
   Genes: k141_22_133 or k141_22_141
   Rhea 16037, 16038; KEGG R01570; MetaNetX MNXR104887

26. Hypoxanthine phosphoribosyltransferase (Hypoxanthine), EC 2.4.2.8
   Hypoxanthine + 5-Phospho-alpha-D-ribose 1-diphosphate => IMP + Diphosphate  (cytosol)
   Genes: k141_17_5 or k141_19_26
   Rhea 17973, 17974; KEGG R01132; MetaNetX MNXR100752

27. Purine-nucleoside phosphorylase (Inosine), EC 2.4.2.1, 2.4.2.15
   Inosine + Phosphate <=> Hypoxanthine + Alpha-D-Ribose 1-phosphate  (cytosol)
   Genes: k141_22_132 or k141_22_133
   Rhea 27646, 27647; KEGG R01863; MetaNetX MNXR103347

28. Purine-nucleoside phosphorylase (Adenosine), EC 2.4.2.1
   Adenosine + Phosphate <=> Adenine + Alpha-D-Ribose 1-phosphate  (cytosol)
   Genes: k141_0_70 or k141_22_132 or k141_22_133
   Rhea 27642, 27643; KEGG R01561; MetaNetX MNXR103343

29. Adenine deaminase, EC 3.5.4.2
   Adenine + H2O + H+ => Hypoxanthine + Ammonium  (cytosol)
   Genes: k141_46_12
   Rhea 23688, 23689; KEGG R01244; MetaNetX MNXR95443

30. Adenine phosphoribosyltransferase, EC 2.4.2.7, 2.4.2.8
   Adenine + 5-Phospho-alpha-D-ribose 1-diphosphate => AMP + Diphosphate  (cytosol)
   Genes: k141_15_41 or k141_15_92 or k141_17_40 or k141_17_5
   Rhea 16609, 16610; KEGG R00190; MetaNetX MNXR95482

31. Purine-nucleoside phosphorylase (Guanosine), EC 2.4.2.1, 2.4.2.15
   Guanosine + Phosphate <=> Guanine + Alpha-D-Ribose 1-phosphate  (cytosol)
   Genes: k141_22_132 or k141_22_133
   Rhea 13233, 13234; KEGG R02147; MetaNetX MNXR103345

32. Guanine phosphoribosyltransferase, EC 2.4.2.22, 2.4.2.7, 2.4.2.8
   Guanine + 5-Phospho-alpha-D-ribose 1-diphosphate => GMP + Diphosphate  (cytosol)
   Genes: k141_15_41 or k141_17_40 or k141_17_5 or k141_19_26
   Rhea 25424, 25425; KEGG R01229; MetaNetX MNXR100409

33. Guanylate kinase (GMP:ATP), EC 2.7.4.8
   ATP + GMP <=> ADP + GDP  (cytosol)
   Genes: k141_15_149 or k141_17_31
   Rhea 20780, 20781; KEGG R00332; MetaNetX MNXR100144

34. 5'-nucleotidase (GMP), EC 3.1.3.5
   GMP + H2O => Guanosine + Phosphate  (cytosol)
   Genes: k141_20_267
   Rhea 27714, 27715; KEGG R01227; MetaNetX MNXR100381

35. Purine-nucleoside phosphorylase (Xanthosine), EC 2.4.2.-, 2.4.2.1
   Phosphate + Xanthosine <=> Alpha-D-Ribose 1-phosphate + Xanthine  (cytosol)
   Genes: k141_22_132 or k141_22_133
   Rhea 27638, 27639; KEGG R02297; MetaNetX MNXR103349

36. Pyrimidine-nucleoside phosphorylase (uracil), EC 2.4.2.2, 2.4.2.3
   Phosphate + Uridine <=> Alpha-D-Ribose 1-phosphate + Uracil  (cytosol)
   Genes: k141_22_132 or k141_22_141
   Rhea 24388, 24389; KEGG R01876; MetaNetX MNXR103377

37. Uracil phosphoribosyltransferase, EC 2.4.2.9
   5-Phospho-alpha-D-ribose 1-diphosphate + Uracil => Diphosphate + UMP  (cytosol)
   Genes: k141_15_83 or k141_20_191
   Rhea 13017, 13018; KEGG R00966; MetaNetX MNXR105142

38. 5'-nucleotidase (UMP), EC 3.1.3.5
   H2O + UMP => Phosphate + Uridine  (cytosol)
   Genes: k141_20_267
   Rhea 29359, 29360; KEGG R00963; MetaNetX MNXR102032

39. Uridine kinase  ATPUridine, EC 2.7.1.213, 2.7.1.48
   ATP + Uridine => ADP + H+ + UMP  (cytosol)
   Genes: k141_50_135
   Rhea 16825, 16826; KEGG R00964; MetaNetX MNXR105162

40. UMP kinase, EC 2.7.4.14, 2.7.4.22, 2.7.4.4
   ATP + UMP <=> ADP + UDP  (cytosol)
   Genes: k141_27_54 or k141_30_82 or (k141_27_54 and k141_30_82)
   Rhea 24400, 24401; KEGG R00158; MetaNetX MNXR105118

41. Uridine kinase (GTP:Uridine), EC 2.7.1.48
   GTP + Uridine => GDP + H+ + UMP  (cytosol)
   Genes: k141_50_135
   Rhea 27650, 27651; KEGG R00968; MetaNetX MNXR105163

42. Xanthine phosphoribosyltransferase, EC 2.4.2.22, 2.4.2.8
   5-Phospho-alpha-D-ribose 1-diphosphate + Xanthine => Diphosphate + Xanthosine 5'-phosphate  (cytosol)
   Genes: k141_17_5 or k141_19_26 or k141_43_26
   Rhea 10800, 10801; KEGG R02142; MetaNetX MNXR105243

43. 5'-nucleotidase (XMP), EC 3.1.3.5
   H2O + Xanthosine 5'-phosphate => Phosphate + Xanthosine  (cytosol)
   Genes: k141_20_267
   Rhea 28530, 28531; KEGG R02719; MetaNetX MNXR102029

44. Xanthosine hydrolase, EC 3.2.2.1
   H2O + Xanthosine => D-Ribose + Xanthine  (cytosol)
   Genes: k141_19_55
   Rhea 27994, 27995; KEGG R02143; MetaNetX MNXR105245

45. Cytidylate kinase (CMP), EC 2.7.4.14, 2.7.4.25
   ATP + CMP <=> ADP + CDP  (cytosol)
   Genes: k141_30_82
   Rhea 11600, 11601; KEGG R00512; MetaNetX MNXR97047

46. Nucleoside-diphosphate kinase (ATP:CDP), EC 2.7.4.6
   ATP + CDP <=> ADP + CTP  (cytosol)
   Genes: k141_20_272 or k141_22_94 or k141_33_191
   Rhea 25237, 25238; KEGG R00570; MetaNetX MNXR101936

47. Nucleoside-triphosphatase (CTP), EC 3.6.1.15, 3.6.1.5
   CTP + H2O => CDP + H+ + Phosphate  (cytosol)
   Genes: k141_15_23 or k141_17_23
   Rhea 29387, 29388; KEGG R00569; MetaNetX MNXR102045

48. Pyruvate kinase(4), EC 2.7.1.40
   CDP + H+ + Phosphoenolpyruvate => CTP + Pyruvate  (cytosol)
   Genes: k141_33_191
   KEGG R00572; MetaNetX MNXR103373

49. Ribonucleoside triphosphate reductase  CTP, EC 1.17.4.2
   CTP + Reduced thioredoxin => DCTP + H2O + Oxidized thioredoxin  (cytosol)
   Genes: k141_19_96 or k141_33_6 or (k141_33_5 and k141_33_6)
   KEGG R02022; MetaNetX MNXR104076

50. Nucleoside-diphosphate kinase (ATP:dCDP), EC 2.7.4.6
   ATP + DCDP <=> ADP + DCTP  (cytosol)
   Genes: k141_20_272 or k141_22_94
   Rhea 27678, 27679; KEGG R02326; MetaNetX MNXR101939

51. Ribonucleoside-triphosphate reductase (CTP) (flavodoxin)
   CTP + Flavodoxin (reduced) - obsolete => DCTP + Flavodoxin (oxidized) - obsolete + H2O  (cytosol)
   Genes: k141_33_6 or (k141_33_5 and k141_33_6)
   MetaNetX MNXR104077

52. Ribonucleoside-diphosphate reductase (CDP), EC 1.17.4.1
   CDP + Reduced thioredoxin => DCDP + H2O + Oxidized thioredoxin  (cytosol)
   Genes: k141_15_17 or k141_19_96 or k141_20_115 or (k141_19_96 and k141_20_115) or (k141_20_114 and k141_20_115)
   KEGG R02024; MetaNetX MNXR104064

53. Cytidylate kinase (dCMP), EC 2.7.4.13, 2.7.4.14, 2.7.4.25
   ATP + DCMP <=> ADP + DCDP  (cytosol)
   Genes: k141_30_82
   Rhea 25094, 25095; KEGG R01665; MetaNetX MNXR97053

54. Ribonucleoside-diphosphate reductase (CDP) (glutaredoxin)
   CDP + Glutaredoxin (reduced) => DCDP + Glutaredoxin (oxidized) + H2O  (cytosol)
   Genes: k141_20_115 or (k141_20_114 and k141_20_115)
   MetaNetX MNXR104065

55. Deoxyadenylate kinase, EC 2.7.4.11, 2.7.4.13, 2.7.4.3
   ATP + DAMP <=> ADP + DADP  (cytosol)
   Genes: k141_22_94
   Rhea 23100, 23101; KEGG R01547; MetaNetX MNXR96117

56. Nucleoside-diphosphate kinase (ATP:dADP), EC 2.7.4.6
   ATP + DADP <=> ADP + DATP  (cytosol)
   Genes: k141_20_272 or k141_22_94
   Rhea 27674, 27675; KEGG R01137; MetaNetX MNXR101940

57. DATP amine hydrolysis (spontaneous)
   DATP + H2O + H+ => DITP(4-) + Ammonium  (cytosol)
   Genes: none (spontaneous)
   MetaNetX MNXR97174

58. Nucleoside-triphosphatase (dITP)
   DITP(4-) + H2O => DIDP; 2'-deoxyinosine-5'-diphosphate(3-) + H+ + Phosphate  (cytosol)
   Genes: k141_15_23
   Rhea 30859, 30860; MetaNetX MNXR102040

59. Nucleoside triphosphate pyrophosphorylase (ditp), EC 3.6.1.-, 3.6.1.66
   DITP(4-) + H2O => DIMP C10H12N4O7P + H+ + Diphosphate  (cytosol)
   Genes: k141_15_23
   Rhea 28342, 28343; KEGG R03531; MetaNetX MNXR102050

60. 5'-nucleotidase (dIMP)
   DIMP C10H12N4O7P + H2O => Deoxyinosine + Phosphate  (cytosol)
   Rhea 29383, 29384; MetaNetX MNXR102031

61. GTP diphosphohydrolase, EC 3.6.1.5
   GTP + 2 H2O => GMP + 2 H+ + 2 Phosphate  (cytosol)
   Genes: k141_48_63
   MetaNetX MNXR100458

62. GTP amine hydrolysis (spontaneous)
   GTP + H2O + H+ => Ammonium + XTP  (cytosol)
   Genes: none (spontaneous)
   MetaNetX MNXR100459

63. Nucleoside triphosphate pyrophosphorylase (xtp), EC 3.6.1.-, 3.6.1.66
   H2O + XTP => H+ + Diphosphate + Xanthosine 5'-phosphate  (cytosol)
   Genes: k141_15_23
   Rhea 28610, 28611; KEGG R02720; MetaNetX MNXR102051

64. Guanylate cyclase, EC 4.6.1.1, 4.6.1.2
   GTP => 3',5'-Cyclic GMP + Diphosphate  (cytosol)
   Genes: k141_22_198
   Rhea 13665, 13666; KEGG R00434; MetaNetX MNXR100463

65. 3',5'-cyclic-nucleotide phosphodiesterase, EC 3.1.4.17, 3.1.4.35
   3',5'-Cyclic GMP + H2O => GMP + H+  (cytosol)
   Genes: k141_19_77
   Rhea 16957, 16958; KEGG R01234; MetaNetX MNXR100078

66. Nucleoside-diphosphate kinase (ATP:GDP), EC 2.7.4.6
   ATP + GDP <=> ADP + GTP  (cytosol)
   Genes: k141_20_272 or k141_22_94 or k141_33_191
   Rhea 27686, 27687; KEGG R00330; MetaNetX MNXR96119

67. Nucleoside-diphosphate kinase (ATP:UDP), EC 2.7.4.6
   ATP + UDP <=> ADP + UTP  (cytosol)
   Genes: k141_20_272 or k141_22_94
   Rhea 25098, 25099; KEGG R00156; MetaNetX MNXR101935

68. Nucleoside triphosphate pyrophosphorylase (utp), EC 3.6.1.8, 3.6.1.9
   H2O + UTP => H+ + Diphosphate + UMP  (cytosol)
   Genes: k141_22_29
   Rhea 29395, 29396; KEGG R00662; MetaNetX MNXR102055

69. Ribonucleoside triphosphate reductase  UTP, EC 1.17.4.2
   Reduced thioredoxin + UTP => DUTP + H2O + Oxidized thioredoxin  (cytosol)
   Genes: k141_19_96 or k141_33_6 or (k141_33_5 and k141_33_6)
   KEGG R02023; MetaNetX MNXR104079

70. DUTP diphosphatase, EC 3.6.1.-, 3.6.1.23, 3.6.1.9
   DUTP + H2O => DUMP + H+ + Diphosphate  (cytosol)
   Genes: k141_17_68
   Rhea 10248, 10249; KEGG R02100; MetaNetX MNXR97822

71. 5'-nucleotidase (dUMP), EC 3.1.3.5, 3.1.3.89
   DUMP + H2O => Deoxyuridine + Phosphate  (cytosol)
   Genes: k141_20_267
   Rhea 29355, 29356; KEGG R02102; MetaNetX MNXR102028

72. Deoxyuridine kinase (ATP:Deoxyuridine), EC 2.7.1.145, 2.7.1.21
   ATP + Deoxyuridine => ADP + DUMP + H+  (cytosol)
   Genes: k141_20_185
   Rhea 28206, 28207; KEGG R02099; MetaNetX MNXR97817

73. Thymidylate synthase, EC 2.1.1.45
   DUMP + 5,10-Methylenetetrahydrofolate => 7,8-Dihydrofolate + DTMP  (cytosol)
   Genes: k141_30_105
   Rhea 12104, 12105; KEGG R02101; MetaNetX MNXR104889

74. DTMP kinase, EC 2.7.4.12, 2.7.4.13, 2.7.4.9
   ATP + DTMP <=> ADP + DTDP  (cytosol)
   Genes: k141_19_141
   Rhea 13517, 13518; KEGG R02094; MetaNetX MNXR97804

75. Nucleoside-diphosphate kinase (ATP:dTDP), EC 2.7.4.6
   ATP + DTDP <=> ADP + DTTP  (cytosol)
   Genes: k141_20_272 or k141_22_94
   Rhea 27682, 27683; KEGG R02093; MetaNetX MNXR101937

76. Nucleoside triphosphate pyrophosphorylase (dttp), EC 3.6.1.19, 3.6.1.9
   DTTP + H2O => DTMP + H+ + Diphosphate  (cytosol)
   Genes: k141_22_29
   Rhea 28534, 28535; KEGG R11323; MetaNetX MNXR97809

77. 5'-nucleotidase (dTMP), EC 3.1.3.35, 3.1.3.5, 3.1.3.89
   DTMP + H2O => Phosphate + Thymidine  (cytosol)
   Genes: k141_20_267
   Rhea 11080, 11081; KEGG R01569; MetaNetX MNXR102035

78. Thymidine kinase (ATP:thymidine), EC 2.7.1.145, 2.7.1.21
   ATP + Thymidine => ADP + DTMP + H+  (cytosol)
   Genes: k141_20_185
   Rhea 19129, 19130; KEGG R01567; MetaNetX MNXR104885

79. Uridylate kinase (dUMP), EC 2.7.4.13, 2.7.4.4, 2.7.4.9
   ATP + DUMP <=> ADP + DUDP  (cytosol)
   Genes: k141_19_141 or k141_27_54 or k141_30_82
   Rhea 30655, 30656; KEGG R02098; MetaNetX MNXR105160

80. Nucleoside-diphosphate kinase (ATP:dUDP), EC 2.7.4.6
   ATP + DUDP <=> ADP + DUTP  (cytosol)
   Genes: k141_20_272 or k141_22_94
   Rhea 28582, 28583; KEGG R02331; MetaNetX MNXR101938

81. Ribonucleoside-triphosphate reductase (UTP) (flavodoxin)
   Flavodoxin (reduced) - obsolete + UTP => DUTP + Flavodoxin (oxidized) - obsolete + H2O  (cytosol)
   Genes: k141_33_6 or (k141_33_5 and k141_33_6)
   MetaNetX MNXR104080

82. Nicotinate-nucleotide adenylyltransferase, EC 2.7.7.1, 2.7.7.18
   ATP + H+ + Nicotinate D-ribonucleotide <=> Deamino-NAD+ + Diphosphate  (cytosol)
   Genes: k141_33_171
   Rhea 22860, 22861; KEGG R03005; MetaNetX MNXR101978

83. 5'-nucleotidase (IMP), EC 3.1.3.5, 3.1.3.99
   H2O + IMP => Inosine + Phosphate  (periplasm)
   Genes: k141_20_267
   Rhea 27718, 27719; KEGG R01126; MetaNetX MNXR102030

84. 5'-nucleotidase (dUMP), EC 3.1.3.5, 3.1.3.89
   DUMP + H2O => Deoxyuridine + Phosphate  (periplasm)
   Genes: k141_20_267
   Rhea 29355, 29356; KEGG R02102; MetaNetX MNXR102028

85. 5'-nucleotidase (UMP), EC 3.1.3.5
   H2O + UMP => Phosphate + Uridine  (periplasm)
   Genes: k141_20_267
   Rhea 29359, 29360; KEGG R00963; MetaNetX MNXR102032

86. 5'-nucleotidase (dCMP), EC 3.1.3.5, 3.1.3.89
   DCMP + H2O => Deoxycytidine + Phosphate  (cytosol)
   Genes: k141_20_267
   Rhea 29363, 29364; KEGG R01664; MetaNetX MNXR102033

87. Deoxycytidine deaminase, EC 3.5.4.5
   Deoxycytidine + H2O + H+ => Deoxyuridine + Ammonium  (cytosol)
   Genes: k141_22_139
   Rhea 13433, 13434; KEGG R02485; MetaNetX MNXR97207

88. 5'-nucleotidase (dCMP), EC 3.1.3.5, 3.1.3.89
   DCMP + H2O => Deoxycytidine + Phosphate  (periplasm)
   Genes: k141_20_267
   Rhea 29363, 29364; KEGG R01664; MetaNetX MNXR102033

89. 5'-nucleotidase (CMP), EC 3.1.3.5, 3.1.3.91
   CMP + H2O => Cytidine + Phosphate  (cytosol)
   Genes: k141_20_267
   Rhea 29367, 29368; KEGG R00511; MetaNetX MNXR102034

90. Cytidine deaminase, EC 3.5.4.5
   Cytidine + H2O + H+ => Ammonium + Uridine  (cytosol)
   Genes: k141_22_139
   Rhea 16069, 16070; KEGG R01878; MetaNetX MNXR97039

91. ATP:cytidine 5'-phosphotransferase, EC 2.7.1.213, 2.7.1.48
   ATP + Cytidine => ADP + CMP + H+  (cytosol)
   Genes: k141_50_135
   Rhea 24674, 24675; KEGG R00513; MetaNetX MNXR97041

92. Cytidine kinase (GTP), EC 2.7.1.213, 2.7.1.48
   Cytidine + GTP => CMP + GDP + H+  (cytosol)
   Genes: k141_50_135
   Rhea 28162, 28163; KEGG R00517; MetaNetX MNXR97042

93. 5'-nucleotidase (dTMP), EC 3.1.3.35, 3.1.3.5, 3.1.3.89
   DTMP + H2O => Phosphate + Thymidine  (periplasm)
   Genes: k141_20_267
   Rhea 11080, 11081; KEGG R01569; MetaNetX MNXR102035

94. 5'-nucleotidase (dAMP), EC 3.1.3.5, 3.1.3.89
   DAMP + H2O => Deoxyadenosine + Phosphate  (cytosol)
   Genes: k141_20_267
   Rhea 29371, 29372; KEGG R02088; MetaNetX MNXR102036

95. Deoxyadenosine deaminase, EC 3.5.4.4
   Deoxyadenosine + H2O + H+ => Deoxyinosine + Ammonium  (cytosol)
   Genes: k141_42_97
   Rhea 28190, 28191; KEGG R02556; MetaNetX MNXR97076

96. 5'-nucleotidase (dAMP), EC 3.1.3.5, 3.1.3.89
   DAMP + H2O => Deoxyadenosine + Phosphate  (periplasm)
   Genes: k141_20_267
   Rhea 29371, 29372; KEGG R02088; MetaNetX MNXR102036

97. 5'-nucleotidase (AMP), EC 3.1.3.5
   AMP + H2O => Adenosine + Phosphate  (cytosol)
   Genes: k141_20_267
   Rhea 29375, 29376; KEGG R00183; MetaNetX MNXR102037

98. Adenosine deaminase, EC 3.5.4.4
   Adenosine + H2O + H+ => Inosine + Ammonium  (cytosol)
   Genes: k141_42_97
   Rhea 24408, 24409; KEGG R01560; MetaNetX MNXR95432

99. Inosine hydrolase, EC 3.2.2.1, 3.2.2.2, 3.2.2.8
   H2O + Inosine => Hypoxanthine + D-Ribose  (cytosol)
   Genes: k141_19_55
   Rhea 16657, 16658; KEGG R01770; MetaNetX MNXR100844

100. Adenosine kinase, EC 2.7.1.20, 2.7.1.74
   Adenosine + ATP => ADP + AMP + H+  (cytosol)
   Genes: k141_22_94
   Rhea 20824, 20825; KEGG R00185; MetaNetX MNXR95456

101. Nucleoside-triphosphatase (GTP), EC 3.6.1.15, 3.6.1.5, 3.6.5.1, 3.6.5.2, 3.6.5.3, 3.6.5.4, 3.6.5.5, 3.6.5.6
   GTP + H2O => GDP + H+ + Phosphate  (cytosol)
   Genes: k141_15_162 or k141_17_23 or k141_19_166 or k141_22_126 or (k141_15_23 and k141_22_125 and k141_22_126)
   Rhea 19669, 19670; KEGG R00335; MetaNetX MNXR102043

102. Nucleoside triphosphate pyrophosphorylase (gtp), EC 3.6.1.-, 3.6.1.8, 3.6.1.9
   GTP + H2O => GMP + H+ + Diphosphate  (cytosol)
   Genes: k141_19_80
   Rhea 29391, 29392; KEGG R00426; MetaNetX MNXR102052

103. Pyruvate kinase(2), EC 2.7.1.40
   H+ + Phosphoenolpyruvate + UDP => Pyruvate + UTP  (cytosol)
   Genes: k141_33_191
   KEGG R00659; MetaNetX MNXR103372

104. Pyruvate kinase(3), EC 2.7.1.40
   GDP + H+ + Phosphoenolpyruvate => GTP + Pyruvate  (cytosol)
   Genes: k141_33_191
   Rhea 30295, 30296; KEGG R00430; MetaNetX MNXR100460

105. Ribonucleoside-diphosphate reductase (ADP), EC 1.17.4.1
   ADP + Reduced thioredoxin => DADP + H2O + Oxidized thioredoxin  (cytosol)
   Genes: k141_15_17 or k141_19_96 or k141_20_115 or (k141_15_17 and k141_20_114) or (k141_19_96 and k141_20_115) or (k141_20_114 and k141_20_115)
   KEGG R02017; MetaNetX MNXR104060

106. Ribonucleoside-diphosphate reductase (ADP) (glutaredoxin)
   ADP + Glutaredoxin (reduced) => DADP + Glutaredoxin (oxidized) + H2O  (cytosol)
   Genes: k141_20_115 or (k141_20_114 and k141_20_115)
   MetaNetX MNXR104061

107. Ribonucleoside-diphosphate reductase (GDP), EC 1.17.4.1
   GDP + Reduced thioredoxin => DGDP + H2O + Oxidized thioredoxin  (cytosol)
   Genes: k141_15_17 or k141_19_96 or k141_20_115 or (k141_19_96 and k141_20_115) or (k141_20_114 and k141_20_115)
   KEGG R02019; MetaNetX MNXR104062

108. Deoxyguanylate kinase (dGMP:ATP), EC 2.7.4.12, 2.7.4.13, 2.7.4.8
   ATP + DGMP <=> ADP + DGDP  (cytosol)
   Genes: k141_15_149 or k141_17_31
   Rhea 12697, 12698; KEGG R02090; MetaNetX MNXR97320

109. Nucleoside-diphosphate kinase (ATP:dGDP), EC 2.7.4.6
   ATP + DGDP <=> ADP + DGTP  (cytosol)
   Genes: k141_20_272 or k141_22_94
   Rhea 27690, 27691; KEGG R01857; MetaNetX MNXR96118

110. Nucleoside triphosphate pyrophosphorylase (dgtp), EC 3.6.1.-, 3.6.1.19, 3.6.1.9
   DGTP + H2O => DGMP + H+ + Diphosphate  (cytosol)
   Genes: k141_19_80
   Rhea 28362, 28363; KEGG R01855; MetaNetX MNXR102049

111. 5'-nucleotidase (dGMP), EC 3.1.3.5, 3.1.3.89
   DGMP + H2O => Deoxyguanosine + Phosphate  (cytosol)
   Genes: k141_20_267
   Rhea 29379, 29380; KEGG R01968; MetaNetX MNXR102038

112. Ribonucleoside-diphosphate reductase (GDP) (glutaredoxin)
   GDP + Glutaredoxin (reduced) => DGDP + Glutaredoxin (oxidized) + H2O  (cytosol)
   Genes: k141_20_115 or (k141_20_114 and k141_20_115)
   MetaNetX MNXR104063

113. Ribonucleoside-diphosphate reductase (UDP), EC 1.17.4.1
   Reduced thioredoxin + UDP => DUDP + H2O + Oxidized thioredoxin  (cytosol)
   Genes: k141_15_17 or k141_19_96 or k141_20_115 or (k141_15_17 and k141_20_114) or (k141_19_96 and k141_20_115) or (k141_20_114 and k141_20_115)
   KEGG R02018; MetaNetX MNXR104066

114. Ribonucleoside-diphosphate reductase (UDP) (glutaredoxin)
   Glutaredoxin (reduced) + UDP => DUDP + Glutaredoxin (oxidized) + H2O  (cytosol)
   Genes: k141_20_115 or (k141_20_114 and k141_20_115)
   MetaNetX MNXR104067

115. Ribonucleoside triphosphate reductase  ATP, EC 1.17.4.2
   ATP + Reduced thioredoxin => DATP + H2O + Oxidized thioredoxin  (cytosol)
   Genes: k141_19_96 or k141_33_6 or (k141_33_5 and k141_33_6)
   KEGG R02014; MetaNetX MNXR104070

116. Ribonucleoside-triphosphate reductase (ATP) (flavodoxin)
   ATP + Flavodoxin (reduced) - obsolete => DATP + Flavodoxin (oxidized) - obsolete + H2O  (cytosol)
   Genes: k141_33_6 or (k141_33_5 and k141_33_6)
   MetaNetX MNXR104071

117. Ribonucleoside triphosphate reductase  GTP, EC 1.17.4.2
   GTP + Reduced thioredoxin => DGTP + H2O + Oxidized thioredoxin  (cytosol)
   Genes: k141_19_96 or k141_33_6 or (k141_33_5 and k141_33_6)
   KEGG R02020; MetaNetX MNXR104073

118. Ribonucleoside-triphosphate reductase (GTP) (flavodoxin)
   Flavodoxin (reduced) - obsolete + GTP => DGTP + Flavodoxin (oxidized) - obsolete + H2O  (cytosol)
   Genes: k141_33_6 or (k141_33_5 and k141_33_6)
   MetaNetX MNXR104074

Subsystem: Nucleotide Salvage Pathway